One subsystem of NT5037 (franciscozorrilla/melanie_screen_GEMs), a genome-scale metabolic model of an organism or community that the file does not name: 13 reactions and 17 genes.
The model file names no subsystems; reactions are grouped by the subsystem or pathway that their identifiers have in BiGG, VMH, KEGG or MetaCyc, so a group may be only a fragment of its pathway.

reaction | equation | compartment | EC | gene rule | PMID
Aspartate kinase | L-Aspartate + ATP <-> 4-Phospho-L-aspartate + ADP | cytosol | 2.7.2.4 | NC_014376_1_616 or NC_014376_1_941 | -
L-allo-threonine dehydrogenase | L-Allo-threonine + NADP+ <-> L-2-Amino-3-oxobutanoate + H+ + NADPH | cytosol | 1.1.1.381 | NC_014376_1_1953 | -
Homoserine dehydrogenase (NADPH) | L-Homoserine + NADP+ <-> L-Aspartate 4-semialdehyde + H+ + NADPH | cytosol | 1.1.1.3 | NC_014376_1_615 | -
Dihydrodipicolinate synthase | L-Aspartate 4-semialdehyde + Pyruvate -> 2,3-Dihydrodipicolinate + H+ + 2 H2O | cytosol | - | NC_014376_1_1559 or NC_014376_1_222 | -
Dihydrodipicolinate reductase (NADPH) | 2,3-Dihydrodipicolinate + H+ + NADPH -> NADP+ + 2,3,4,5-Tetrahydrodipicolinate | cytosol | 1.3.1.26 | NC_014376_1_1560 or NC_014376_1_974 | -
Tetrahydrodipicolinate succinylase | H2O + Succinyl-CoA + 2,3,4,5-Tetrahydrodipicolinate -> CoA + N-Succinyl-2-L-amino-6-oxoheptanedioate | cytosol | 2.3.1.117 | - | -
Succinyldiaminopimelate transaminase | 2-Oxoglutarate + N-Succinyl-LL-2,6-diaminoheptanedioate <-> L-Glutamate + N-Succinyl-2-L-amino-6-oxoheptanedioate | cytosol | 2.6.1.17 | - | -
Homoserine kinase | ATP + L-Homoserine -> ADP + H+ + O-Phospho-L-homoserine | cytosol | 2.7.1.39 | - | -
Threonine synthase | H2O + O-Phospho-L-homoserine -> Phosphate + L-Threonine | cytosol | 4.2.3.1 | NC_014376_1_463 | -
Succinyl-diaminopimelate desuccinylase | H2O + N-Succinyl-LL-2,6-diaminoheptanedioate -> LL-2,6-Diaminoheptanedioate + Succinate | cytosol | 3.5.1.18 | NC_014376_1_2322 or NC_014376_1_3232 or NC_014376_1_3234 | -
Diaminopimelate epimerase | LL-2,6-Diaminoheptanedioate <-> Meso-2,6-Diaminoheptanedioate | cytosol | 5.1.1.7 | NC_014376_1_1251 or NC_014376_1_1266 | -
Diaminopimelate decarboxylase | Meso-2,6-Diaminoheptanedioate + H+ -> CO2 + L-Lysine | cytosol | 4.1.1.20 | NC_014376_1_2595 or NC_014376_1_671 | -
Lysine decarboxylase | H+ + L-Lysine -> 1,5-Diaminopentane + CO2 | cytosol | 4.1.1.18 | NC_014376_1_375 | -

Genes: NC_014376_1_616, NC_014376_1_941, NC_014376_1_1953, NC_014376_1_2595, NC_014376_1_671, NC_014376_1_1251, NC_014376_1_1266, NC_014376_1_1560, NC_014376_1_974, NC_014376_1_1559, NC_014376_1_222, NC_014376_1_615, NC_014376_1_375, NC_014376_1_2322, NC_014376_1_3232, NC_014376_1_3234, NC_014376_1_463

Subsystem: Threonine and Lysine Metabolism